NT5038 (franciscozorrilla/melanie_screen_GEMs): Transport, Outer Membrane
Organism: an organism or community that the file does not name
6 reactions and 1 gene.
The model file names no subsystems; reactions are grouped by the subsystem or pathway that their identifiers have in BiGG, VMH, KEGG or MetaCyc, so a group may be only a fragment of its pathway.

1. 1,4-alpha-D-glucan transport via diffusion (extracellular to periplasm) irreversible (14GLUCANtexi), EC 2.4.1.161
   1,4-alpha-D-glucan [extracellular space] -> 1,4-alpha-D-glucan [periplasm]

2. 4-hydroxybenzaldehyde transport via diffusion (extracellular to periplasm) (4HBALDtex)
   4-Hydroxybenzaldehyde [extracellular space] <-> 4-Hydroxybenzaldehyde [periplasm]

3. Benzaldehyde transport via diffusion (Extra-organism to periplasm) (BZALtex)
   Benzaldehyde [periplasm] <-> Benzaldehyde [extracellular space]

4. 4-hydroxyphenylacetate transport via diffusion (extracellular to periplasm) (HPAtex)
   4-Hydroxyphenylacetate [extracellular space] <-> 4-Hydroxyphenylacetate [periplasm]
   Genes: NZ_LR793266_1_507

5. Maltohexaose transport via diffusion (extracellular to periplasm) irreversible (MALTHXtexi)
   Maltohexaose [extracellular space] -> Maltohexaose [periplasm]

6. Protoheme transport irreversible out via diffusion (periplasm to extracellular) (PHEMEtiex)
   Protoheme [periplasm] -> Protoheme [extracellular space]